ModelinRefCondition_25dhpp (SystemsBioinformatics/cbmpy): Membrane Lipid Metabolism
Organism: an organism or community that the file does not name
3 reactions.
The model file names no subsystems; reactions are grouped by the subsystem or pathway that their identifiers have in BiGG, VMH, KEGG or MetaCyc, so a group may be only a fragment of its pathway.

1. beta-ketoacyl-ACP synthase (KAS14), EC 2.3.1.-, 2.3.1.179, 2.3.1.180
   H+ + Malonyl-[acyl-carrier protein] + Acetyl-ACP => CO2 + Acetoacetyl-ACP + acyl carrier protein  (cytosol)

2. Malonyl-CoA-ACP transacylase (MCOATA), EC 2.3.1.-, 2.3.1.0, 2.3.1.39
   acyl carrier protein + Malonyl-CoA <=> Malonyl-[acyl-carrier protein] + CoA  (cytosol)

3. beta-ketoacyl-ACP synthase (2) (KAS15), EC 2.3.1.180
   H+ + Malonyl-[acyl-carrier protein] + Acetyl-CoA => CO2 + Acetoacetyl-ACP + CoA  (cytosol)